Bdivergens1802A (maureencarey/paradigm): Lipopolysaccharide Biosynthesis / Recycling
Organism: an organism or community that the file does not name
3 reactions and 2 genes.
The model file names no subsystems; reactions are grouped by the subsystem or pathway that their identifiers have in BiGG, VMH, KEGG or MetaCyc, so a group may be only a fragment of its pathway.

reaction | equation | compartment | EC | gene rule | PMID
D-glycero-D-manno-hepose 1-phosphate adenyltransferase | ATP + D-Glycero-D-manno-heptose 1-phosphate + H+ → ADP-D-glycero-D-manno-heptose + Diphosphate | cytosol | 2.7.7.70 | Bdiv_014190-t42_1-p1 | -
Undecaprenyl phosphate-L-Ara4FN transferase | Undecaprenyl phosphate + Uridine 5''-diphospho-{beta}-4-deoxy-4-formamido-L-arabinose → Undecaprenyl phosphate-4-amino-4-formyl-L-arabinose + UDP | cytosol | - | Bdiv_016040-t42_1-p1 | -
D-glycero-D-manno-heptose 7-phosphate kinase | ATP + D-Glycero-D-manno-heptose 7-phosphate → ADP + D-Glycero-D-manno-heptose 1,7-bisphosphate + H+ | cytosol | - | Bdiv_014190-t42_1-p1 | -

Genes: Bdiv_014190-t42_1-p1, Bdiv_016040-t42_1-p1